Butanoate metabolism in Pseudomonas putida ND6
Subsystem of Path2Models BMID000000142059, a genome-scale metabolic model of Pseudomonas putida ND6. It holds 17 reactions and 41 genes.
The model assigns no subsystems; reactions are grouped by the KEGG pathway of their KEGG reaction, so a group may be only a fragment of its pathway. Arrows are two-way because the pipeline did not curate directions.

1. Butanoyl-CoA:oxygen 2-oxidoreductase (MNXR54960_i), EC 1.3.3.6, 1.3.8.1, 1.3.8.7, 1.3.99.-, 1.3.99.2, 1.3.99.3
   H(+) + crotonoyl-CoA(4-) + FADH2 <=> H(+) + butanoyl-CoA + FAD  (intracellular)
   Genes: YSA_01954

2. Butanoyl-CoA:(acceptor) 2,3-oxidoreductase (MNXR410_i), EC 1.3.1.44, 1.3.8.1, 1.3.99.2
   H(+) + NADH(2-) + crotonoyl-CoA(4-) <=> butanoyl-CoA + NAD(+)  (intracellular)
   Genes: YSA_01954

3. (S)-3-Hydroxybutanoyl-CoA:NAD+ oxidoreductase (MNXR2899_i), EC 1.1.1.157, 1.1.1.211, 1.1.1.35
   H(+) + NADH(2-) + acetoacetyl-CoA(4-) <=> (S)-3-hydroxybutanoyl-CoA(4-) + NAD(+)  (intracellular)
   Genes: YSA_01503 or YSA_05609 or YSA_09374 or YSA_10793

4. (S)-3-Hydroxybutanoyl-CoA hydro-lyase (MNXR1863_i), EC 4.2.1.-, 4.2.1.116, 4.2.1.17, 4.2.1.55
   H2O + crotonoyl-CoA(4-) <=> (S)-3-hydroxybutanoyl-CoA(4-)  (intracellular)
   Genes: YSA_01349 or YSA_01503 or YSA_02060 or YSA_08722 or YSA_10797

5. (S)-3-Hydroxybutanoyl-CoA 3-epimerase (MNXR6494_i), EC 5.1.2.3
   (R)-3-hydroxybutanoyl-CoA(4-) <=> (S)-3-hydroxybutanoyl-CoA(4-)  (intracellular)
   Genes: YSA_01503

6. (S)-3-Hydroxybutanoyl-CoA:NADP+ oxidoreductase (MNXR5688_i), EC 1.1.1.157, 1.1.1.35
   H(+) + acetoacetyl-CoA(4-) + NADPH <=> (S)-3-hydroxybutanoyl-CoA(4-) + NADP(+)  (intracellular)
   Genes: YSA_05609 or YSA_09374 or YSA_10793 or YSA_01503

7. (R)-3-Hydroxybutanoate:NAD+ oxidoreductase (MNXR943_i), EC 1.1.1.30
   (R)-3-hydroxybutanoate + NAD(+) <=> H(+) + NADH(2-) + acetoacetate  (intracellular)
   Genes: YSA_10414

8. (S)-3-hydroxy-3-methylglutaryl-CoA acetoacetate-lyase (acetyl-CoA-forming) (MNXR2984_i), EC 4.1.3.4
   acetoacetate + acetyl-CoA(4-) <=> (3S)-3-hydroxy-3-methylglutaryl-CoA(5-)  (intracellular)
   Genes: YSA_00082 or YSA_11180

9. succinyl-CoA:acetoacetate CoA-transferase (MNXR3946_i), EC 2.8.3.5
   acetoacetate + succinyl-CoA(5-) <=> acetoacetyl-CoA(4-) + succinate(2-)  (intracellular)
   Genes: YSA_10561 or YSA_10563

10. Acetyl-CoA:acetyl-CoA C-acetyltransferase (MNXR341_i), EC 2.3.1.16, 2.3.1.9
   CoA + acetoacetyl-CoA(4-) <=> 2 acetyl-CoA(4-)  (intracellular)
   Genes: YSA_01353 or YSA_01683 or YSA_03210 or YSA_06186 or YSA_09377 or YSA_10981

11. Acetyl-CoA:formate C-acetyltransferase (MNXR4175_i), EC 1.97.1.4, 2.3.1.54
   CoA + pyruvate <=> acetyl-CoA(4-) + formate  (intracellular)
   Genes: YSA_04970 or YSA_05692 or YSA_05695 or YSA_06135 or YSA_06137 or YSA_06139 or YSA_07988 or YSA_08443

12. pyruvate:ferredoxin 2-oxidoreductase (CoA-acetylating) (MNXR56605_i), EC 1.2.7.-, 1.2.7.1
   H(+) + CO(2) + reduced ferredoxin + acetyl-CoA(4-) <=> CoA + oxidized ferredoxin + pyruvate  (intracellular)
   Genes: YSA_04970 or YSA_05692 or YSA_05695 or YSA_06135 or YSA_06137 or YSA_06139 or YSA_07988 or YSA_08443

13. pyruvate:pyruvate acetaldehydetransferase (decarboxylating) (MNXR392_i), EC 2.2.1.6, 4.1.3.18
   H(+) + 2 pyruvate <=> CO(2) + 2-acetyllactate  (intracellular)
   Genes: YSA_02867 or YSA_03309 or YSA_03312 or YSA_08062 or YSA_11118

14. Acetoacetate:CoA ligase (AMP-forming) (MNXR302_i), EC 6.2.1.16
   diphosphate(3-) + acetoacetyl-CoA(4-) + AMP <=> CoA + acetoacetate + ATP  (intracellular)
   Genes: YSA_10410

15. Succinate:ubiquinone oxidoreductase (MNXR35686_i), EC 1.3.5.1
   succinate(2-) + Ubiquinone <=> Ubiquinol + fumarate(2-)  (intracellular)
   Genes: YSA_08434 or YSA_08435 or YSA_08437 or YSA_08439

16. Maleate cis-trans-isomerase (MNXR3385_i), EC 5.2.1.1
   fumarate(2-) <=> maleate(2-)  (intracellular)
   Genes: YSA_08971

17. R04254 (MNXR36007_i), EC 2.3.1.-
   CoA + poly(3-hydroxybutyrate) <=> (R)-3-hydroxybutanoyl-CoA(4-)  (intracellular)
   Genes: YSA_04108 or YSA_04111

Genes: YSA_01954, YSA_01503, YSA_05609, YSA_09374, YSA_10793, YSA_01349, YSA_02060, YSA_08722, YSA_10797, YSA_01353, YSA_01683, YSA_03210, YSA_06186, YSA_09377, YSA_10981, YSA_00082, YSA_11180, YSA_10414, YSA_10561, YSA_10563, YSA_02867, YSA_03309, YSA_03312, YSA_08062, YSA_11118, YSA_10410, YSA_04108, YSA_04111, YSA_08971, YSA_04970, YSA_05692, YSA_05695, YSA_06135, YSA_06137, YSA_06139, YSA_07988, YSA_08443, YSA_08434, YSA_08435, YSA_08437, YSA_08439